Glutathione metabolism in Escherichia coli KTE137
Subsystem of AGORA2 Escherichia coli KTE137, a genome-scale metabolic model of Escherichia coli KTE137, version 2.01. It holds 12 reactions and 24 genes.

reaction | equation | compartment | EC | gene rule | PMID
Alanyl Aminopeptidase (Cys-Gly) | L-cysteinylglycine + H2O => L-cysteine + Glycine | cytosol | 3.4.11.1, 3.4.11.2, 3.4.11.23, 3.4.13.-, 3.4.13.18 | (WP_001018194.1 or WIY_RS21940) or WIY_RS01245 or WIY_RS11135 or WIY_RS18460 or WIY_RS21615 or WIY_RS18965 or (WP_000133524.1 or WIY_RS10280) or (WIY_RS18965 or WIY_RS23160) | -
Gamma-Glutamylcysteine Synthetase | ATP + L-cysteine + L-glutamate => ADP + gamma-L-Glutamyl-L-cysteine + H+ + phosphate | cytosol | 6.3.2.2 | WP_001130647.1 or WP_000611804.1 or WIY_RS09690 | -
Glutathione Synthetase | ATP + gamma-L-Glutamyl-L-cysteine + Glycine => ADP + Reduced glutathione + H+ + phosphate | cytosol | 6.3.2.3 | WP_000593261.1 or WIY_RS08410 | -
Glutathione: 15-HPETE oxidoreductase | 15(S)-HPETE(1-) + 2 Reduced glutathione <=> Oxidized glutathione + H2O + (15S)-15-Hydroxy-5,8,11-cis-13-trans-eicosatetraenoate | cytosol | - | WP_001154183.1 or WIY_RS15020 | -
glutathione disulfide reductase | 2 Reduced glutathione + NADP+ <=> Oxidized glutathione + H+ + NADPH | cytosol | 1.8.1.7 | WIY_RS05555 | -
Glutathione Peroxidase | 2 Reduced glutathione + Hydrogen peroxide => Oxidized glutathione + 2 H2O | cytosol | 1.11.1.9 | (WIY_RS15020 or WP_001154183.1) or (WIY_RS15020 or WP_001154183.1) | -
Glutathione:poly(4-glutamyl-cysteinyl)glycine 4-glutamylcysteinyltransferase | (gamma-Glutamylcysteine)n-glycine + Reduced glutathione <=> [Glu(-Cys)]n+1-Gly + Glycine | cytosol | - | WP_000595128.1 | -
5-Oxoproline Amidohydrolase (ATP-Hydrolysing) (Ir) | 5-oxoprolinate + ATP + 2 H2O => ADP + L-glutamate + H+ + phosphate | cytosol | 3.5.2.9 | WP_000105562.1 or WIY_RS08455 | -
(5-Glutamyl)-peptide:amino-acid 5-glutamyltransferase | L-3-Cyanoalanine + L-glutamate + H+ <=> gamma-Glutamyl-beta-cyanoalanine + H2O | cytosol | 2.3.2.2 | WIY_RS05825 | -
(5-Glutamyl)-peptide:amino-acid 5-glutamyltransferase | L-3-Cyanoalanine + L-glutamate + 2 H+ => gamma-Glutamyl-3-aminopropiononitrile + CO2 + H2O | cytosol | 2.3.2.2 | WIY_RS05825 | -
Gamma-glutamyltransferase | L-cysteinylglycine + L-glutamate => Reduced glutathione + H2O | cytosol | 2.3.2.2 | WIY_RS05825 | -
trypanothione:hydroperoxide oxidoreductase | N1,N8-Bis(glutathionyl)spermidine + Hydroperoxide <=> H2O + ROH + Trypanothione disulfide | cytosol | - | WP_001068682.1 or WP_000152307.1 | -

Genes: WIY_RS05825, WP_001018194.1, WIY_RS21940, WIY_RS01245, WIY_RS11135, WIY_RS18460, WIY_RS21615, WIY_RS18965, WP_000133524.1, WIY_RS10280, WIY_RS23160, WP_001130647.1, WP_000611804.1, WIY_RS09690, WP_001154183.1, WIY_RS15020, WIY_RS05555, WP_000593261.1, WIY_RS08410, WP_000105562.1, WIY_RS08455, WP_000595128.1, WP_001068682.1, WP_000152307.1